TBhypo680_SEED_model (joshamilton/Hamilton_acI_2017): Terpenoid backbone biosynthesis
Organism: an organism or community that the file does not name
9 reactions and 4 genes.
The model file names no subsystems; reactions are grouped by the subsystem or pathway that their identifiers have in BiGG, VMH, KEGG or MetaCyc, so a group may be only a fragment of its pathway.

1. ATP: 4-(Cytidine 5'-diphospho)-2-C-methyl-D-erythritol (rxn03908_c0), EC 2.7.1.148
   4--cytidine5-diphospho-2-C-methyl-D-erythritol + ATP <-> 2-phospho-4--cytidine5-diphospho-2-C-methyl-D-erythritol + ADP  (cytosol_0)
   Genes: TBhypo680_CDS_2041

2. isopentenyl-diphosphate:NAD(P)+ oxidoreductase (rxn04113_c0), EC 1.17.1.2
   H+ + 1-Hydroxy-2-methyl-2-butenyl 4-diphosphate + NADPH -> Isopentenyldiphosphate + NADP + H2O  (cytosol_0)
   Genes: TBhypo680_CDS_1484

3. trans,trans-Farnesyl-diphosphate:isopentenyl-diphosphate (rxn01486_c0), EC 2.5.1.29
   Isopentenyldiphosphate + Farnesyldiphosphate -> Geranylgeranyl diphosphate + PPi  (cytosol_0)
   Genes: TBhypo680_CDS_1742

4. Geranyl-diphosphate:isopentenyl-diphosphate geranyltrans-transferase (rxn01466_c0), EC 2.5.1.1
   Isopentenyldiphosphate + Geranyldiphosphate -> PPi + Farnesyldiphosphate  (cytosol_0)
   Genes: unknown genes and TBhypo680_CDS_1742 and unknown gene

5. Dimethylallyl-diphosphate:isopentenyl-diphosphate (rxn01213_c0), EC 2.5.1.1
   Isopentenyldiphosphate + DMAPP -> PPi + Geranyldiphosphate  (cytosol_0)
   Genes: unknown genes and TBhypo680_CDS_1742 and unknown gene

6. dimethyallyl diphosphate:NADP+ oxidoreductase (rxn04996_c0), EC 1.17.1.2
   H+ + 1-Hydroxy-2-methyl-2-butenyl 4-diphosphate + NADPH -> NADP + H2O + DMAPP  (cytosol_0)
   Genes: TBhypo680_CDS_1484

7. 1-Deoxy-D-xylulose-5-phosphate isomeroreductase (rxn03958_c0), EC 1.1.1.267
   NADP + 2-C-methyl-D-erythritol4-phosphate <-> H+ + 1-deoxy-D-xylulose5-phosphate + NADPH  (cytosol_0)
   Genes: TBhypo680_CDS_1882

8. 1-hydroxy-2-methyl-2-(E)-butenyl 4-diphosphate reductase (ipdp) (rxn08756_c0), EC 1.17.1.2
   H+ + NADH + 1-Hydroxy-2-methyl-2-butenyl 4-diphosphate -> Isopentenyldiphosphate + H2O + NAD  (cytosol_0)
   Genes: TBhypo680_CDS_1484

9. 1-hydroxy-2-methyl-2-(E)-butenyl 4-diphosphate reductase (dmpp) (rxn08352_c0), EC 1.17.1.2
   H+ + NADH + 1-Hydroxy-2-methyl-2-butenyl 4-diphosphate -> H2O + NAD + DMAPP  (cytosol_0)
   Genes: TBhypo680_CDS_1484